iBM3063 (saranicolesousa/S4WC): TCA cycle
Organism: Homo sapiens
3 reactions and 2 genes.
The model file names no subsystems; reactions are grouped by the subsystem or pathway that their identifiers have in BiGG, VMH, KEGG or MetaCyc, so a group may be only a fragment of its pathway.

reaction | equation | compartment | EC | gene rule | PMID
ACN_a_m: citrate to cis-aconitate(3-) | citrate <-> cis-aconitate + H2O | mitochondrion | 4.2.1.3 | CA8 | 21623372
ACN_b_m: cis-aconitate(3-) to isocitrate | cis-aconitate + H2O <-> isocitrate | mitochondrion | 4.2.1.3 | CA8 | 21623372
PC: pyruvate carboxylase | ATP + bicarbonate + pyruvate -> ADP + H+ + oxaloacetate + phosphate | cytosol | 6.4.1.1 | ALPL | -